Alanine and Aspartate Metabolism in an organism or community that the file does not name
Subsystem of SRR9275428.asm1 (Gibbons-Lab/2021_microbiome_course_data), a genome-scale metabolic model of an organism or community that the file does not name. It holds 7 reactions and 12 genes.
The model file names no subsystems; reactions are grouped by the subsystem or pathway that their identifiers have in BiGG, VMH, KEGG or MetaCyc, so a group may be only a fragment of its pathway.

- L-Alanine ⇌ D-Alanine in the cytosol. Alanine racemase (EC 5.1.1.1), encoded by k141_19_2 or k141_36_191.
- 2-Oxoglutarate + L-Alanine ⇌ L-Glutamate + Pyruvate in the cytosol. L-alanine transaminase (EC 2.6.1.2), encoded by k141_13_82 or k141_1_80 or k141_41_5 or k141_59_123.
- 2-Oxoglutarate + L-Aspartate ⇌ L-Glutamate + Oxaloacetate in the cytosol. Aspartate transaminase (EC 2.6.1.1), encoded by k141_1_80 or k141_41_5 or k141_47_41 or k141_59_123 or k141_59_29.
- L-Asparagine + H2O → L-Aspartate + Ammonium in the cytosol. L-asparaginase (EC 3.5.1.1, 3.5.1.38, 3.5.5.4), encoded by k141_36_183 or k141_4_12.
- L-Aspartate + ATP + L-Glutamine + H2O → AMP + L-Asparagine + L-Glutamate + H+ + Diphosphate in the cytosol. Asparagine synthase (glutamine-hydrolysing) (EC 6.3.5.4), encoded by k141_4_12.
- L-Aspartate + H2O + O2 → Hydrogen peroxide + Ammonium + Oxaloacetate in the cytosol. L-aspartate oxidase (EC 1.4.3.16, 1.4.3.2), encoded by k141_32_66.
- L-Aspartate → Fumarate + Ammonium in the cytosol. L-aspartase (EC 4.3.1.1), encoded by k141_19_147.

Genes: k141_19_2, k141_36_191, k141_13_82, k141_1_80, k141_41_5, k141_59_123, k141_36_183, k141_4_12, k141_32_66, k141_19_147, k141_47_41, k141_59_29